One subsystem of filtered-Reactions.tbl (DriesClose/Validation-PaRMMoSaHN), a genome-scale metabolic model of an organism or community that the file does not name: 5 reactions and 1 gene.

1. acyl-CoA oxidase (octadecanoyl-CoA), peroxisomal, EC 1.3.3.6
   H+ + O2 + strcoa -> H2O2 + (2E)-Octadecenoyl-CoA  (cytosol)
   Genes: HFBJIN_02665

2. acyl-CoA oxidase (hexadecanoyl-CoA), peroxisomal, EC 1.3.3.6
   O2 + Palmitoyl-CoA -> H2O2 + (2E)-Hexadecenoyl-CoA  (cytosol)
   Genes: HFBJIN_02665

3. acyl-CoA oxidase, EC 1.3.3.6
   O2 + Myristoyl-CoA -> H2O2 + (2E)-Tetradecenoyl-CoA  (cytosol)
   Genes: HFBJIN_02665

4. acyl-CoA oxidase (dodecanoyl-CoA), peroxisomal, EC 1.3.3.6
   O2 + Lauroyl-CoA -> H2O2 + (2E)-Dodecenoyl-CoA  (cytosol)
   Genes: HFBJIN_02665

5. acyl-CoA oxidase (decanoyl-CoA), peroxisomal, EC 1.3.3.6
   O2 + Decanoyl-CoA -> H2O2 + (2E)-Decenoyl-CoA  (cytosol)
   Genes: HFBJIN_02665

Subsystem: fatty acid beta-oxidation V (unsaturated, odd number, di-isomerase-dependent)